One subsystem of Lactobacillus casei BL23 (Tjmoutinho/Lactobacillus), a genome-scale metabolic model of Lacticaseibacillus casei BL23: 13 reactions and 14 genes.
The model file names no subsystems; reactions are grouped by the subsystem or pathway that their identifiers have in BiGG, VMH, KEGG or MetaCyc, so a group may be only a fragment of its pathway.

- H2O + NADP + 4-Oxobutanoate -> NADPH + Succinate + 2 H+ in the cytosol. Succinate-semialdehyde:NADP+ oxidoreductase (EC 1.2.1.16, 1.2.1.79), encoded by 543734_._4_._peg_._2348.
- H2O + N-Acetyl-L-aspartate <-> Acetate + L-Aspartate in the cytosol. N-Acetyl-L-aspartate amidohydrolase (EC 3.5.1.15), encoded by 543734_._4_._peg_._2841.
- 2-Oxoglutarate + L-Aspartate <-> L-Glutamate + Oxaloacetate in the cytosol. L-Aspartate:2-oxoglutarate aminotransferase (EC 2.6.1.1), encoded by 543734_._4_._peg_._1615 or 543734_._4_._peg_._284.
- ATP + NH3 + L-Glutamate -> ADP + Phosphate + L-Glutamine + H+ in the cytosol. L-Glutamate:ammonia ligase (ADP-forming) (EC 6.3.1.2), encoded by 543734_._4_._peg_._1774.
- NADP + 2 L-Glutamate <-> NADPH + 2-Oxoglutarate + L-Glutamine + H+ in the cytosol. L-Glutamate:NADP+ oxidoreductase (transaminating) (EC 1.4.1.13), encoded by 543734_._4_._peg_._2590 and 543734_._4_._peg_._2591.
- H2O + NADP + L-Glutamate <-> NADPH + NH3 + 2-Oxoglutarate + H+ in the cytosol. L-Glutamate:NADP+ oxidoreductase (deaminating) (EC 1.4.1.3, 1.4.1.4), encoded by 543734_._4_._peg_._658.
- ATP + L-Aspartate + Citrulline <-> PPi + AMP + 2 H+ + L-Argininosuccinate in the cytosol. L-Citrulline:L-aspartate ligase (AMP-forming) (EC 6.3.4.5), encoded by 543734_._4_._peg_._2887.
- L-Argininosuccinate <-> L-Arginine + Fumarate in the cytosol. 2-(Nomega-L-arginino)succinate arginine-lyase (fumarate-forming) (EC 4.3.2.1), encoded by 543734_._4_._peg_._2888.
- L-Aspartate <-> NH3 + Fumarate in the cytosol. L-Aspartate ammonia-lyase (EC 3.5.1.38, 4.3.1.1), encoded by 543734_._4_._peg_._2936.
- H2O + NAD + 4-Oxobutanoate -> NADH + Succinate + 2 H+ in the cytosol. Succinate-semialdehyde:NAD+ oxidoreductase (EC 1.2.1.16, 1.2.1.24), encoded by 543734_._4_._peg_._2348.
- H2O + 2 ATP + CO2 + NH3 <-> 2 ADP + Phosphate + 3 H+ + Carbamoylphosphate in the cytosol. Carbon-dioxide:ammonia ligase (ADP-forming,carbamate-phosphorylating) (EC 6.3.4.16, 6.3.4.16-), encoded by 543734_._4_._peg_._2606.
- H2O + NAD + L-Alanine <-> NADH + NH3 + Pyruvate + H+ in the cytosol. L-Alanine:NAD+ oxidoreductase (deaminating) (EC 1.4.1.1), encoded by 543734_._4_._peg_._2243.
- H2O + L-Asparagine -> NH3 + L-Aspartate in the cytosol. L-Asparagine amidohydrolase (EC 3.5.1.1, 3.5.1.38), encoded by 543734_._4_._peg_._2322.

Subsystem: Alanine, aspartate and glutamate metabolism